One subsystem of AGORA2 Blautia nov ERR2230152, a genome-scale metabolic model of Blautia nov ERR2230152, version 2.01: 19 reactions and 25 genes.

- cellobiose + H2O -> 2 D-glucose in the cytosol. 1,4-beta-D-Glucan glucohydrolase (EC 3.2.1.21), encoded by ERR2230152.contigs.RAST.CDS.1057 or ERR2230152.contigs.RAST.CDS.3969 or ERR2230152.contigs.RAST.CDS.1776 or ERR2230152.contigs.RAST.CDS.3711 or ERR2230152.contigs.RAST.CDS.901 or ERR2230152.contigs.RAST.CDS.1178 or ERR2230152.contigs.RAST.CDS.3712 or ERR2230152.contigs.RAST.CDS.2142 or ERR2230152.contigs.RAST.CDS.3432 or ERR2230152.contigs.RAST.CDS.944 or ERR2230152.contigs.RAST.CDS.2069.
- H2O + alpha-Methyl-D-glucoside <-> D-glucose + methanol in the cytosol. beta-glucosidase (methyl-alpha-D-glucoside) (EC 3.2.1.21), encoded by ERR2230152.contigs.RAST.CDS.1057 or ERR2230152.contigs.RAST.CDS.3969 or ERR2230152.contigs.RAST.CDS.1776 or ERR2230152.contigs.RAST.CDS.3711 or ERR2230152.contigs.RAST.CDS.3712 or ERR2230152.contigs.RAST.CDS.1178 or ERR2230152.contigs.RAST.CDS.2142 or ERR2230152.contigs.RAST.CDS.3432 or ERR2230152.contigs.RAST.CDS.901 or ERR2230152.contigs.RAST.CDS.944 or ERR2230152.contigs.RAST.CDS.2069.
- H2O + beta-Methylglucoside <-> D-glucose + methanol in the cytosol. beta-glucosidase (EC 3.2.1.21), encoded by ERR2230152.contigs.RAST.CDS.901 or ERR2230152.contigs.RAST.CDS.3432 or ERR2230152.contigs.RAST.CDS.2142 or ERR2230152.contigs.RAST.CDS.3712 or ERR2230152.contigs.RAST.CDS.1178 or ERR2230152.contigs.RAST.CDS.2069 or ERR2230152.contigs.RAST.CDS.944 or ERR2230152.contigs.RAST.CDS.1776 or ERR2230152.contigs.RAST.CDS.1057 or ERR2230152.contigs.RAST.CDS.3969 or ERR2230152.contigs.RAST.CDS.3711.
- Dextrin + 5 H2O -> 6 D-glucose in the cytosol. Maltodextrin glucosidase (dextrin) (EC 3.2.1.20), encoded by ERR2230152.contigs.RAST.CDS.1338.
- H2O + Sucrose 6-phosphate -> D-Fructose + D-Glucose 6-phosphate in the cytosol. beta-fructofuranosidase (EC 3.2.1.26), encoded by ERR2230152.contigs.RAST.CDS.891 or ERR2230152.contigs.RAST.CDS.4123 or ERR2230152.contigs.RAST.CDS.3437 or ERR2230152.contigs.RAST.CDS.3439.
- ADP alpha-D-glucoside(2-) -> ADP + Glycogen + H+ in the cytosol. glycogen synthase (ADPGlc) (EC 2.4.1.21), encoded by ERR2230152.contigs.RAST.CDS.3740.
- Glycogen + phosphate -> D-Glucose 1-phosphate in the cytosol. glycogen phosphorylase, encoded by ERR2230152.contigs.RAST.CDS.420 or ERR2230152.contigs.RAST.CDS.3070.
- H2O + Isomaltose, Brachiose -> 2 D-glucose in the cytosol. Isomaltose 6-alpha-D-glucanohydrolase (EC 3.2.1.10), encoded by ERR2230152.contigs.RAST.CDS.1338.
- Maltose + maltotriose -> D-glucose + Maltotetraose in the cytosol. Amylomaltase (maltotriose) (EC 2.4.1.25), encoded by ERR2230152.contigs.RAST.CDS.203 or ERR2230152.contigs.RAST.CDS.460.
- Maltose + Maltotetraose -> D-glucose + maltopentaose in the cytosol. Amylomaltase (maltotetraose) (EC 2.4.1.25), encoded by ERR2230152.contigs.RAST.CDS.203 or ERR2230152.contigs.RAST.CDS.460.
- Maltose + maltopentaose -> D-glucose + Maltohexaose in the cytosol. Amylomaltase (maltopentaose) (EC 2.4.1.25), encoded by ERR2230152.contigs.RAST.CDS.460 or ERR2230152.contigs.RAST.CDS.203.
- Maltose + Maltohexaose -> D-glucose + maltoheptaose in the cytosol. Amylomaltase (maltohexaose) (EC 2.4.1.25), encoded by ERR2230152.contigs.RAST.CDS.203 or ERR2230152.contigs.RAST.CDS.460.
- H2O + maltoheptaose -> D-glucose + Maltohexaose in the cytosol. Maltodextrin glucosidase (maltoheptaose) (EC 3.2.1.1), encoded by ERR2230152.contigs.RAST.CDS.1338.
- H2O + Maltohexaose -> D-glucose + maltopentaose in the cytosol. Maltodextrin glucosidase (maltohexaose) (EC 3.2.1.1), encoded by ERR2230152.contigs.RAST.CDS.1338.
- H2O + maltopentaose -> D-glucose + Maltotetraose in the cytosol. Maltodextrin glucosidase (maltopentaose) (EC 3.2.1.1), encoded by ERR2230152.contigs.RAST.CDS.1338.
- H2O + Maltotetraose -> D-glucose + maltotriose in the cytosol. Maltodextrin glucosidase (maltotetraose) (EC 3.2.1.1), encoded by ERR2230152.contigs.RAST.CDS.1338.
- H2O + maltotriose -> D-glucose + Maltose in the cytosol. Maltodextrin Glucosidase (Maltotriose) (EC 3.2.1.20), encoded by ERR2230152.contigs.RAST.CDS.1338.
- H2O + Maltose -> 2 D-glucose in the cytosol. Alpha-Glucosidase (EC 3.2.1.20), encoded by ERR2230152.contigs.RAST.CDS.1338 or (ERR2230152.contigs.RAST.CDS.1340 or ERR2230152.contigs.RAST.CDS.4125) or ERR2230152.contigs.RAST.CDS.1775.
- Acetyl-CoA + Maltose <-> Acetyl-maltose + CoA in the cytosol. maltose O-acetyltransferase (EC 2.3.1.79), encoded by ERR2230152.contigs.RAST.CDS.674.

Genes: ERR2230152.contigs.RAST.CDS.203, ERR2230152.contigs.RAST.CDS.460, ERR2230152.contigs.RAST.CDS.1057, ERR2230152.contigs.RAST.CDS.3969, ERR2230152.contigs.RAST.CDS.1776, ERR2230152.contigs.RAST.CDS.3711, ERR2230152.contigs.RAST.CDS.901, ERR2230152.contigs.RAST.CDS.1178, ERR2230152.contigs.RAST.CDS.3712, ERR2230152.contigs.RAST.CDS.2142, ERR2230152.contigs.RAST.CDS.3432, ERR2230152.contigs.RAST.CDS.944, ERR2230152.contigs.RAST.CDS.2069, ERR2230152.contigs.RAST.CDS.1338, ERR2230152.contigs.RAST.CDS.891, ERR2230152.contigs.RAST.CDS.4123, ERR2230152.contigs.RAST.CDS.3437, ERR2230152.contigs.RAST.CDS.3439, ERR2230152.contigs.RAST.CDS.420, ERR2230152.contigs.RAST.CDS.3070, ERR2230152.contigs.RAST.CDS.3740, ERR2230152.contigs.RAST.CDS.1340, ERR2230152.contigs.RAST.CDS.4125, ERR2230152.contigs.RAST.CDS.1775, ERR2230152.contigs.RAST.CDS.674

Subsystem: Starch and sucrose metabolism